AGORA2 Helicobacter pylori GAM260Bi: Fatty acid synthesis
Organism: Helicobacter pylori GAM260Bi
99 reactions and 6 genes.
Reactions are grouped by the subsystem they have in other AGORA2 strains.

1. 2-methylpropionyl-ACPmalonyl-[acyl-carrier-protein] C-acyltransferase (decarboxylating) (3OAS2M3), EC 2.3.1.41
   2-methylpropionyl-ACP,isobutyryl-ACP + H+ + Malonyl-[acyl-carrier protein] => 4-methyl-3-oxo-pentanoyl-ACP + acyl carrier protein + CO2  (cytoplasm)
   Genes: HMPREF1417_RS04710 and HMPREF1417_RS07310

2. 4-methyl-3-oxo-pentanoyl-ACPNADP+ oxidoreductase (3OAR4M5), EC 1.1.1.100
   4-methyl-3-oxo-pentanoyl-ACP + H+ + NADPH <=> 4-methyl-3-hydroxy-pentanoyl-ACP + NADP+  (cytoplasm)
   Genes: HMPREF1417_RS04720 or HMPREF1417_RS06760

3. 3-methylbutanoyl-ACPmalonyl-[acyl-carrier-protein] C-acyltransferase (decarboxylating) (3OAS3M4), EC 2.3.1.41
   3-methylbutanoyl-ACP,isovaleryl-ACP + H+ + Malonyl-[acyl-carrier protein] => 5-methyl-3-oxo-hexanoyl-ACP + acyl carrier protein + CO2  (cytoplasm)
   Genes: HMPREF1417_RS07310 and HMPREF1417_RS04710

4. 5-methyl-3-oxo-hexanoyl-ACPNADP+ oxidoreductase (3OAR5M6), EC 1.1.1.100
   5-methyl-3-oxo-hexanoyl-ACP + H+ + NADPH <=> 5-methyl-3-hydroxy-hexanoyl-ACP + NADP+  (cytoplasm)
   Genes: HMPREF1417_RS06760 or HMPREF1417_RS04720

5. 5-methyl-3-hydroxy-hexanoyl-ACP hydro-lyase (3HAD5M6), EC 4.2.1.59
   5-methyl-3-hydroxy-hexanoyl-ACP => 5-methyl-trans-hex-2-enoyl-ACP + H2O  (cytoplasm)

6. 5-methyl-trans-hex-2-enoyl-ACPNAD+ oxidoreductase (A-specific) (EAR5M6x), EC 1.3.1.9
   5-methyl-trans-hex-2-enoyl-ACP + H+ + NADH => 5-methyl-hexanoyl-ACP + NAD+  (cytoplasm)
   Genes: HMPREF1417_RS09515

7. 5-methyl-hexanoyl-ACPmalonyl-[acyl-carrier-protein] C-acyltransferase (decarboxylating) (3OAS5M6), EC 2.3.1.41
   5-methyl-hexanoyl-ACP + H+ + Malonyl-[acyl-carrier protein] => 7-methyl-3-oxo-octanoyl-ACP + acyl carrier protein + CO2  (cytoplasm)
   Genes: HMPREF1417_RS07310 and HMPREF1417_RS04710

8. 7-methyl-3-oxo-octanoyl-ACPNADP+ oxidoreductase (3OAR7M8), EC 1.1.1.100
   7-methyl-3-oxo-octanoyl-ACP + H+ + NADPH <=> 7-methyl-3-hydroxy-octanoyl-ACP + NADP+  (cytoplasm)
   Genes: HMPREF1417_RS04720 or HMPREF1417_RS06760

9. 7-methyl-3-hydroxy-octanoyl-ACP hydro-lyase (3HAD7M8), EC 4.2.1.59
   7-methyl-3-hydroxy-octanoyl-ACP => 7-methyl-trans-oct-2-enoyl-ACP + H2O  (cytoplasm)

10. 7-methyl-trans-oct-2-enoyl-ACPNAD+ oxidoreductase (A-specific) (EAR7M8x), EC 1.3.1.9
   7-methyl-trans-oct-2-enoyl-ACP + H+ + NADH => 7-methyl-octanoyl-ACP + NAD+  (cytoplasm)
   Genes: HMPREF1417_RS09515

11. 7-methyl-octanoyl-ACPmalonyl-[acyl-carrier-protein] C-acyltransferase (decarboxylating) (3OAS7M8), EC 2.3.1.41
   7-methyl-octanoyl-ACP + H+ + Malonyl-[acyl-carrier protein] => 9-methyl-3-oxo-decanoyl-ACP + acyl carrier protein + CO2  (cytoplasm)
   Genes: HMPREF1417_RS04710 and HMPREF1417_RS07310

12. 9-methyl-3-oxo-decanoyl-ACPNADP+ oxidoreductase (3OAR9M10), EC 1.1.1.100
   9-methyl-3-oxo-decanoyl-ACP + H+ + NADPH <=> 9-methyl-3-hydroxy-decanoyl-ACP + NADP+  (cytoplasm)
   Genes: HMPREF1417_RS06760 or HMPREF1417_RS04720

13. 9-methyl-3-hydroxy-decanoyl-ACP hydro-lyase (3HAD9M10), EC 4.2.1.59
   9-methyl-3-hydroxy-decanoyl-ACP => 9-methyl-trans-dec-2-enoyl-ACP + H2O  (cytoplasm)

14. 9-methyl-trans-dec-2-enoyl-ACPNAD+ oxidoreductase (A-specific) (EAR9M10x), EC 1.3.1.9
   9-methyl-trans-dec-2-enoyl-ACP + H+ + NADH => 9-methyl-decanoyl-ACP + NAD+  (cytoplasm)
   Genes: HMPREF1417_RS09515

15. 9-methyl-decanoyl-ACPmalonyl-[acyl-carrier-protein] C-acyltransferase (decarboxylating) (3OAS9M10), EC 2.3.1.41
   9-methyl-decanoyl-ACP + H+ + Malonyl-[acyl-carrier protein] => 11-methyl-3-oxo-dodecanoyl-ACP + acyl carrier protein + CO2  (cytoplasm)
   Genes: HMPREF1417_RS04710 and HMPREF1417_RS07310

16. 11-methyl-3-oxo-dodecanoyl-ACPNADP+ oxidoreductase (3OAR11M12), EC 1.1.1.100
   11-methyl-3-oxo-dodecanoyl-ACP + H+ + NADPH <=> 11-methyl-3-hydroxy-dodecanoyl-ACP + NADP+  (cytoplasm)
   Genes: HMPREF1417_RS06760 or HMPREF1417_RS04720

17. 11-methyl-3-hydroxy-dodecanoyl-ACP hydro-lyase (3HAD11M12), EC 4.2.1.59
   11-methyl-3-hydroxy-dodecanoyl-ACP => 11-methyl-trans-dodec-2-enoyl-ACP + H2O  (cytoplasm)

18. 11-methyl-trans-dodec-2-enoyl-ACPNAD+ oxidoreductase (A-specific) (EAR11M12x), EC 1.3.1.9
   11-methyl-trans-dodec-2-enoyl-ACP + H+ + NADH => 11-methyl-dodecanoyl-ACP + NAD+  (cytoplasm)
   Genes: HMPREF1417_RS09515

19. 11-methyl-dodecanoyl-ACPmalonyl-[acyl-carrier-protein] C-acyltransferase (decarboxylating) (3OAS11M12), EC 2.3.1.41
   11-methyl-dodecanoyl-ACP + H+ + Malonyl-[acyl-carrier protein] => 13-methyl-3-oxo-tetra-decanoyl-ACP + acyl carrier protein + CO2  (cytoplasm)
   Genes: HMPREF1417_RS07310 and HMPREF1417_RS04710

20. 13-methyl-3-oxo-tetra-decanoyl-ACPNADP+ oxidoreductase (3OAR13M14), EC 1.1.1.100
   13-methyl-3-oxo-tetra-decanoyl-ACP + H+ + NADPH <=> 13-methyl-3-hydroxy-tetra-decanoyl-ACP + NADP+  (cytoplasm)
   Genes: HMPREF1417_RS06760 or HMPREF1417_RS04720

21. 13-methyl-3-hydroxy-tetra-decanoyl-ACP hydro-lyase (3HAD13M14), EC 4.2.1.59
   13-methyl-3-hydroxy-tetra-decanoyl-ACP => 13-methyl-trans-tetra-dec-2-enoyl-ACP + H2O  (cytoplasm)

22. 13-methyl-trans-tetra-dec-2-enoyl-ACPNAD+ oxidoreductase (A-specific) (EAR13M14x), EC 1.3.1.9
   13-methyl-trans-tetra-dec-2-enoyl-ACP + H+ + NADH => 13-methyl-tetra-decanoyl-ACP + NAD+  (cytoplasm)
   Genes: HMPREF1417_RS09515

23. 13-methyl-tetra-decanoyl-ACPmalonyl-[acyl-carrier-protein] C-acyltransferase (decarboxylating) (3OAS13M14), EC 2.3.1.41
   13-methyl-tetra-decanoyl-ACP + H+ + Malonyl-[acyl-carrier protein] => 15-methyl-3-oxo-hexa-decanoyl-ACP + acyl carrier protein + CO2  (cytoplasm)
   Genes: HMPREF1417_RS07310 and HMPREF1417_RS04710

24. 15-methyl-3-oxo-hexa-decanoyl-ACPNADP+ oxidoreductase (3OAR15M16), EC 1.1.1.100
   15-methyl-3-oxo-hexa-decanoyl-ACP + H+ + NADPH <=> 15-methyl-3-hydroxy-hexa-decanoyl-ACP + NADP+  (cytoplasm)
   Genes: HMPREF1417_RS04720 or HMPREF1417_RS06760

25. 15-methyl-3-hydroxy-hexa-decanoyl-ACP hydro-lyase (3HAD15M16), EC 4.2.1.59
   15-methyl-3-hydroxy-hexa-decanoyl-ACP => 15-methyl-trans-hexa-dec-2-enoyl-ACP + H2O  (cytoplasm)

26. 15-methyl-trans-hexa-dec-2-enoyl-ACPNAD+ oxidoreductase (A-specific) (EAR15M16x), EC 1.3.1.9
   15-methyl-trans-hexa-dec-2-enoyl-ACP + H+ + NADH => 15-methyl-hexa-decanoyl-ACP + NAD+  (cytoplasm)
   Genes: HMPREF1417_RS09515

27. 4-methyl-3-oxo-hexanoyl-ACPmalonyl-[acyl-carrier-protein] C-acyltransferase (decarboxylating) (3OAS4M3O6), EC 2.3.1.41
   2-methylbutanoyl-ACP,2-methylbutyryl-ACP + H+ + Malonyl-[acyl-carrier protein] => 4-methyl-3-oxo-hexanoyl-ACP + acyl carrier protein + CO2  (cytoplasm)
   Genes: HMPREF1417_RS04710 and HMPREF1417_RS07310

28. 4-methyl-3-oxo-hexanoyl-ACPNADP+ oxidoreductase (3OAR4M6), EC 1.1.1.100
   4-methyl-3-oxo-hexanoyl-ACP + H+ + NADPH <=> 4-methyl-3-hydroxy-hexanoyl-ACP + NADP+  (cytoplasm)
   Genes: HMPREF1417_RS04720 or HMPREF1417_RS06760

29. 4-methyl-3-hydroxy-hexanoyl-ACP hydro-lyase (3HAD4M6), EC 4.2.1.59
   4-methyl-3-hydroxy-hexanoyl-ACP => 4-methyl-trans-hex-2-enoyl-ACP + H2O  (cytoplasm)

30. 4-methyl-trans-hex-2-enoyl-ACPNAD+ oxidoreductase (A-specific) (EAR4M6x), EC 1.3.1.9
   4-methyl-trans-hex-2-enoyl-ACP + H+ + NADH => 4-methyl-hexanoyl-ACP + NAD+  (cytoplasm)
   Genes: HMPREF1417_RS09515

31. 4-methyl-hexanoyl-ACPmalonyl-[acyl-carrier-protein] C-acyltransferase (decarboxylating) (3OAS4M6), EC 2.3.1.41
   4-methyl-hexanoyl-ACP + H+ + Malonyl-[acyl-carrier protein] => 6-methyl-3-oxo-octanoyl-ACP + acyl carrier protein + CO2  (cytoplasm)
   Genes: HMPREF1417_RS07310 and HMPREF1417_RS04710

32. 6-methyl-3-oxo-octanoyl-ACPNADP+ oxidoreductase (3OAR6M8), EC 1.1.1.100
   6-methyl-3-oxo-octanoyl-ACP + H+ + NADPH <=> 6-methyl-3-hydroxy-octanoyl-ACP + NADP+  (cytoplasm)
   Genes: HMPREF1417_RS04720 or HMPREF1417_RS06760

33. 6-methyl-3-hydroxy-octanoyl-ACP hydro-lyase (3HAD6M8), EC 4.2.1.59
   6-methyl-3-hydroxy-octanoyl-ACP => 6-methyl-trans-oct-2-enoyl-ACP + H2O  (cytoplasm)

34. 6-methyl-trans-oct-2-enoyl-ACPNAD+ oxidoreductase (A-specific) (EAR6M8x), EC 1.3.1.9
   6-methyl-trans-oct-2-enoyl-ACP + H+ + NADH => 6-methyl-octanoyl-ACP + NAD+  (cytoplasm)
   Genes: HMPREF1417_RS09515

35. 6-methyl-octanoyl-ACPmalonyl-[acyl-carrier-protein] C-acyltransferase (decarboxylating) (3OAS6M8), EC 2.3.1.41
   6-methyl-octanoyl-ACP + H+ + Malonyl-[acyl-carrier protein] => 8-methyl-3-oxo-decanoyl-ACP + acyl carrier protein + CO2  (cytoplasm)
   Genes: HMPREF1417_RS04710 and HMPREF1417_RS07310

36. 8-methyl-3-oxo-decanoyl-ACPNADP+ oxidoreductase (3OAR8M10), EC 1.1.1.100
   8-methyl-3-oxo-decanoyl-ACP + H+ + NADPH <=> 8-methyl-3-hydroxy-decanoyl-ACP + NADP+  (cytoplasm)
   Genes: HMPREF1417_RS04720 or HMPREF1417_RS06760

37. 8-methyl-3-hydroxy-decanoyl-ACP hydro-lyase (3HAD8M10), EC 4.2.1.59
   8-methyl-3-hydroxy-decanoyl-ACP => 8-methyl-trans-dec-2-enoyl-ACP + H2O  (cytoplasm)

38. 8-methyl-trans-dec-2-enoyl-ACPNAD+ oxidoreductase (A-specific) (EAR8M10x), EC 1.3.1.9
   8-methyl-trans-dec-2-enoyl-ACP + H+ + NADH => 8-methyl-decanoyl-ACP + NAD+  (cytoplasm)
   Genes: HMPREF1417_RS09515

39. 8-methyl-decanoyl-ACPmalonyl-[acyl-carrier-protein] C-acyltransferase (decarboxylating) (3OAS8M10), EC 2.3.1.41
   8-methyl-decanoyl-ACP + H+ + Malonyl-[acyl-carrier protein] => 10-methyl-3-oxo-dodecanoyl-ACP + acyl carrier protein + CO2  (cytoplasm)
   Genes: HMPREF1417_RS07310 and HMPREF1417_RS04710

40. 10-methyl-3-oxo-dodecanoyl-ACPNADP+ oxidoreductase (3OAR10M12), EC 1.1.1.100
   10-methyl-3-oxo-dodecanoyl-ACP + H+ + NADPH <=> 10-methyl-3-hydroxy-dodecanoyl-ACP + NADP+  (cytoplasm)
   Genes: HMPREF1417_RS04720 or HMPREF1417_RS06760

41. 10-methyl-3-hydroxy-dodecanoyl-ACP hydro-lyase (3HAD10M12), EC 4.2.1.59
   10-methyl-3-hydroxy-dodecanoyl-ACP => 10-methyl-trans-dodec-2-enoyl-ACP + H2O  (cytoplasm)

42. 10-methyl-trans-dodec-2-enoyl-ACPNAD+ oxidoreductase (A-specific) (EAR10M12x), EC 1.3.1.9
   10-methyl-trans-dodec-2-enoyl-ACP + H+ + NADH => 10-methyl-dodecanoyl-ACP + NAD+  (cytoplasm)
   Genes: HMPREF1417_RS09515

43. 10-methyl-dodecanoyl-ACPmalonyl-[acyl-carrier-protein] C-acyltransferase (decarboxylating) (3OAS10M12), EC 2.3.1.41
   10-methyl-dodecanoyl-ACP + H+ + Malonyl-[acyl-carrier protein] => 12-methyl-3-oxo-tetra-decanoyl-ACP + acyl carrier protein + CO2  (cytoplasm)
   Genes: HMPREF1417_RS04710 and HMPREF1417_RS07310

44. 12-methyl-3-oxo-tetra-decanoyl-ACPNADP+ oxidoreductase (3OAR12M14), EC 1.1.1.100
   12-methyl-3-oxo-tetra-decanoyl-ACP + H+ + NADPH <=> 12-methyl-3-hydroxy-tetra-decanoyl-ACP + NADP+  (cytoplasm)
   Genes: HMPREF1417_RS04720 or HMPREF1417_RS06760

45. 12-methyl-3-hydroxy-tetra-decanoyl-ACP hydro-lyase (3HAD12M14), EC 4.2.1.59
   12-methyl-3-hydroxy-tetra-decanoyl-ACP => 12-methyl-trans-tetra-dec-2-enoyl-ACP + H2O  (cytoplasm)

46. 12-methyl-trans-tetra-dec-2-enoyl-ACPNAD+ oxidoreductase (A-specific) (EAR12M14x), EC 1.3.1.9
   12-methyl-trans-tetra-dec-2-enoyl-ACP + H+ + NADH => 12-methyl-tetra-decanoyl-ACP + NAD+  (cytoplasm)
   Genes: HMPREF1417_RS09515

47. 12-methyl-tetra-decanoyl-ACPmalonyl-[acyl-carrier-protein] C-acyltransferase (decarboxylating) (3OAS12M14), EC 2.3.1.41
   12-methyl-tetra-decanoyl-ACP + H+ + Malonyl-[acyl-carrier protein] => 14-methyl-3-oxo-hexa-decanoyl-ACP + acyl carrier protein + CO2  (cytoplasm)
   Genes: HMPREF1417_RS04710 and HMPREF1417_RS07310

48. 14-methyl-3-oxo-hexa-decanoyl-ACPNADP+ oxidoreductase (3OAR14M16), EC 1.1.1.100
   14-methyl-3-oxo-hexa-decanoyl-ACP + H+ + NADPH <=> 14-methyl-3-hydroxy-hexa-decanoyl-ACP + NADP+  (cytoplasm)
   Genes: HMPREF1417_RS06760 or HMPREF1417_RS04720

49. 14-methyl-3-hydroxy-hexa-decanoyl-ACP hydro-lyase (3HAD14M16), EC 4.2.1.59
   14-methyl-3-hydroxy-hexa-decanoyl-ACP => 14-methyl-trans-hexa-dec-2-enoyl-ACP + H2O  (cytoplasm)

50. 14-methyl-trans-hexa-dec-2-enoyl-ACPNAD+ oxidoreductase (A-specific) (EAR14M16x), EC 1.3.1.9
   14-methyl-trans-hexa-dec-2-enoyl-ACP + H+ + NADH => 14-methyl-hexa-decanoyl-ACP + NAD+  (cytoplasm)
   Genes: HMPREF1417_RS09515

51. 10-methyl-trans-undec-2-enoyl-ACPNAD+ oxidoreductase (A-specific) (EAR10M11x), EC 1.3.1.9
   10-methyl-trans-undec-2-enoyl-ACP + H+ + NADH => 10-methyl-undecanoyl-ACP + NAD+  (cytoplasm)
   Genes: HMPREF1417_RS09515

52. 10-methyl-undecanoyl-ACPmalonyl-[acyl-carrier-protein] C-acyltransferase (decarboxylating) (3OAS10M11), EC 2.3.1.41
   10-methyl-undecanoyl-ACP + H+ + Malonyl-[acyl-carrier protein] => 12-methyl-3-oxo-tridecanoyl-ACP + acyl carrier protein + CO2  (cytoplasm)
   Genes: HMPREF1417_RS07310 and HMPREF1417_RS04710

53. 12-methyl-3-oxo-tridecanoyl-ACPNADP+ oxidoreductase (3OAR12M13), EC 1.1.1.100
   12-methyl-3-oxo-tridecanoyl-ACP + H+ + NADPH <=> 12-methyl-3-hydroxy-tridecanoyl-ACP + NADP+  (cytoplasm)
   Genes: HMPREF1417_RS04720 or HMPREF1417_RS06760

54. 12-methyl-trans-tridec-2-enoyl-ACPNAD+ oxidoreductase (A-specific) (EAR12M13x), EC 1.3.1.9
   12-methyl-trans-tridec-2-enoyl-ACP + H+ + NADH => 12-methyl-tridecanoyl-ACP + NAD+  (cytoplasm)
   Genes: HMPREF1417_RS09515

55. 12-methyl-tridecanoyl-ACPmalonyl-[acyl-carrier-protein] C-acyltransferase (decarboxylating) (3OAS12M13), EC 2.3.1.41
   12-methyl-tridecanoyl-ACP + H+ + Malonyl-[acyl-carrier protein] => 14-methyl-3-oxo-pentadecanoyl-ACP + acyl carrier protein + CO2  (cytoplasm)
   Genes: HMPREF1417_RS07310 and HMPREF1417_RS04710

56. 14-methyl-3-oxo-pentadecanoyl-ACPNADP+ oxidoreductase (3OAR14M15), EC 1.1.1.100
   14-methyl-3-oxo-pentadecanoyl-ACP + H+ + NADPH <=> 14-methyl-3-hydroxy-pentadecanoyl-ACP + NADP+  (cytoplasm)
   Genes: HMPREF1417_RS06760 or HMPREF1417_RS04720

57. 14-methyl-trans-pentadec-2-enoyl-ACPNAD+ oxidoreductase (A-specific) (EAR14M15x), EC 1.3.1.9
   14-methyl-trans-pentadec-2-enoyl-ACP + H+ + NADH => 14-methyl-pentadecanoyl-ACP + NAD+  (cytoplasm)
   Genes: HMPREF1417_RS09515

58. 4-methyl-trans-pent-2-enoyl-ACPNAD+ oxidoreductase (A-specific) (EAR4M5x), EC 1.3.1.9
   4-methyl-trans-pent-2-enoyl-ACP + H+ + NADH => 4-methyl-pentanoyl-ACP + NAD+  (cytoplasm)
   Genes: HMPREF1417_RS09515

59. 4-methyl-pentanoyl-ACPmalonyl-[acyl-carrier-protein] C-acyltransferase (decarboxylating) (3OAS4M5), EC 2.3.1.41
   4-methyl-pentanoyl-ACP + H+ + Malonyl-[acyl-carrier protein] => 6-methyl-3-oxo-heptanoyl-ACP + acyl carrier protein + CO2  (cytoplasm)
   Genes: HMPREF1417_RS07310 and HMPREF1417_RS04710

60. 6-methyl-3-oxo-heptanoyl-ACPNADP+ oxidoreductase (3OAR6M7), EC 1.1.1.100
   6-methyl-3-oxo-heptanoyl-ACP + H+ + NADPH <=> 6-methyl-3-hydroxy-heptanoyl-ACP + NADP+  (cytoplasm)
   Genes: HMPREF1417_RS04720 or HMPREF1417_RS06760

61. 6-methyl-trans-hept-2-enoyl-ACPNAD+ oxidoreductase (A-specific) (EAR6M7x), EC 1.3.1.9
   6-methyl-trans-hept-2-enoyl-ACP + H+ + NADH => 6-methyl-heptanoyl-ACP + NAD+  (cytoplasm)
   Genes: HMPREF1417_RS09515

62. 6-methyl-heptanoyl-ACPmalonyl-[acyl-carrier-protein] C-acyltransferase (decarboxylating) (3OAS6M7), EC 2.3.1.41
   6-methyl-heptanoyl-ACP + H+ + Malonyl-[acyl-carrier protein] => 8-methyl-3-oxo-nonanoyl-ACP + acyl carrier protein + CO2  (cytoplasm)
   Genes: HMPREF1417_RS07310 and HMPREF1417_RS04710

63. 8-methyl-3-oxo-nonanoyl-ACPNADP+ oxidoreductase (3OAR8M9), EC 1.1.1.100
   8-methyl-3-oxo-nonanoyl-ACP + H+ + NADPH <=> 8-methyl-3-hydroxy-nonanoyl-ACP + NADP+  (cytoplasm)
   Genes: HMPREF1417_RS06760 or HMPREF1417_RS04720

64. 8-methyl-trans-non-2-enoyl-ACPNAD+ oxidoreductase (A-specific) (EAR8M9x), EC 1.3.1.9
   8-methyl-trans-non-2-enoyl-ACP + H+ + NADH => 8-methyl-nonanoyl-ACP + NAD+  (cytoplasm)
   Genes: HMPREF1417_RS09515

65. 8-methyl-nonanoyl-ACPmalonyl-[acyl-carrier-protein] C-acyltransferase (decarboxylating) (3OAS8M9), EC 2.3.1.41
   8-methyl-nonanoyl-ACP + H+ + Malonyl-[acyl-carrier protein] => 10-methyl-3-oxo-undecanoyl-ACP + acyl carrier protein + CO2  (cytoplasm)
   Genes: HMPREF1417_RS04710 and HMPREF1417_RS07310

66. 10-methyl-3-oxo-undecanoyl-ACPNADP+ oxidoreductase (3OAR10M11), EC 1.1.1.100
   10-methyl-3-oxo-undecanoyl-ACP + H+ + NADPH <=> 10-methyl-3-hydroxy-undecanoyl-ACP + NADP+  (cytoplasm)
   Genes: HMPREF1417_RS06760 or HMPREF1417_RS04720

67. beta-ketoacyl-ACP synthase (KAS14), EC 2.3.1.41
   Acetyl-ACP + H+ + Malonyl-[acyl-carrier protein] => acyl carrier protein + Acetoacetyl-ACP + CO2  (cytoplasm)
   Genes: HMPREF1417_RS07310 and HMPREF1417_RS04710

68. 3-oxoacyl-[acyl-carrier-protein] reductase (n-C4:0) (3OAR40), EC 1.1.1.100
   Acetoacetyl-ACP + H+ + NADPH <=> (3R)-3-Hydroxyacyl-[acyl-carrier protein] + NADP+  (cytoplasm)
   Genes: HMPREF1417_RS06760 or HMPREF1417_RS04720 or WP_001953230.1

69. 3-hydroxyacyl-[acyl-carrier-protein] dehydratase (n-C4:0) (3HAD40), EC 4.2.1.59
   (3R)-3-Hydroxyacyl-[acyl-carrier protein] => But-2-enoyl-[acyl-carrier protein] + H2O  (cytoplasm)

70. enoyl-[acyl-carrier-protein] reductase (NADH) (n-C4:0) (EAR40x), EC 1.3.1.9
   But-2-enoyl-[acyl-carrier protein] + H+ + NADH => Butyryl-ACP (n-C4:0ACP) + NAD+  (cytoplasm)
   Genes: HMPREF1417_RS09515

71. 3-oxoacyl-[acyl-carrier-protein] synthase (n-C6:0) (3OAS60), EC 2.3.1.41
   Butyryl-ACP (n-C4:0ACP) + H+ + Malonyl-[acyl-carrier protein] => 3-Oxohexanoyl-[acyl-carrier protein] + acyl carrier protein + CO2  (cytoplasm)
   Genes: HMPREF1417_RS07310 and HMPREF1417_RS04710

72. 3-oxoacyl-[acyl-carrier-protein] reductase (n-C6:0) (3OAR60), EC 1.1.1.100
   3-Oxohexanoyl-[acyl-carrier protein] + H+ + NADPH <=> (R)-3-Hydroxyhexanoyl-[acyl-carrier protein] + NADP+  (cytoplasm)
   Genes: HMPREF1417_RS04720 or HMPREF1417_RS06760 or WP_001953230.1

73. 3-hydroxyacyl-[acyl-carrier-protein] dehydratase (n-C6:0) (3HAD60), EC 4.2.1.59
   (R)-3-Hydroxyhexanoyl-[acyl-carrier protein] => H2O + trans-Hex-2-enoyl-[acyl-carrier protein]  (cytoplasm)

74. enoyl-[acyl-carrier-protein] reductase (NADH) (n-C6:0) (EAR60x), EC 1.3.1.9
   H+ + NADH + trans-Hex-2-enoyl-[acyl-carrier protein] => Hexanoyl-ACP (n-C6:0ACP) + NAD+  (cytoplasm)
   Genes: HMPREF1417_RS09515

75. 3-oxoacyl-[acyl-carrier-protein] synthase (n-C8:0) (3OAS80), EC 2.3.1.41
   H+ + Hexanoyl-ACP (n-C6:0ACP) + Malonyl-[acyl-carrier protein] => 3-Oxooctanoyl-[acyl-carrier protein] + acyl carrier protein + CO2  (cytoplasm)
   Genes: HMPREF1417_RS04710 and HMPREF1417_RS07310

76. 3-oxoacyl-[acyl-carrier-protein] reductase (n-C8:0) (3OAR80), EC 1.1.1.100
   3-Oxooctanoyl-[acyl-carrier protein] + H+ + NADPH <=> (R)-3-Hydroxyoctanoyl-[acyl-carrier protein] + NADP+  (cytoplasm)
   Genes: HMPREF1417_RS04720 or HMPREF1417_RS06760 or WP_001953230.1

77. 3-hydroxyacyl-[acyl-carrier-protein] dehydratase (n-C8:0) (3HAD80), EC 4.2.1.59
   (R)-3-Hydroxyoctanoyl-[acyl-carrier protein] => H2O + trans-Oct-2-enoyl-[acyl-carrier protein]  (cytoplasm)

78. enoyl-[acyl-carrier-protein] reductase (NADH) (n-C8:0) (EAR80x), EC 1.3.1.9
   H+ + NADH + trans-Oct-2-enoyl-[acyl-carrier protein] => NAD+ + Octanoyl-ACP (n-C8:0ACP)  (cytoplasm)
   Genes: HMPREF1417_RS09515

79. 3-oxoacyl-[acyl-carrier-protein] synthase (n-C10:0) (3OAS100), EC 2.3.1.41
   H+ + Malonyl-[acyl-carrier protein] + Octanoyl-ACP (n-C8:0ACP) => 3-Oxodecanoyl-[acyl-carrier protein] + acyl carrier protein + CO2  (cytoplasm)
   Genes: HMPREF1417_RS07310 and HMPREF1417_RS04710

80. 3-oxoacyl-[acyl-carrier-protein] reductase (n-C10:0) (3OAR100), EC 1.1.1.100
   3-Oxodecanoyl-[acyl-carrier protein] + H+ + NADPH <=> (R)-3-Hydroxydecanoyl-[acyl-carrier protein] + NADP+  (cytoplasm)
   Genes: HMPREF1417_RS04720 or HMPREF1417_RS06760 or WP_001953230.1

81. 3-hydroxyacyl-[acyl-carrier-protein] dehydratase (n-C10:0) (3HAD100), EC 4.2.1.59
   (R)-3-Hydroxydecanoyl-[acyl-carrier protein] => H2O + trans-Dec-2-enoyl-[acyl-carrier protein]  (cytoplasm)

82. enoyl-[acyl-carrier-protein] reductase (NADH) (n-C10:0) (EAR100x), EC 1.3.1.9
   H+ + NADH + trans-Dec-2-enoyl-[acyl-carrier protein] => Decanoyl-ACP (n-C10:0ACP) + NAD+  (cytoplasm)
   Genes: HMPREF1417_RS09515

83. 3-oxoacyl-[acyl-carrier-protein] synthase (n-C12:0) (3OAS120), EC 2.3.1.41
   Decanoyl-ACP (n-C10:0ACP) + H+ + Malonyl-[acyl-carrier protein] => 3-Oxododecanoyl-[acyl-carrier protein] + acyl carrier protein + CO2  (cytoplasm)
   Genes: HMPREF1417_RS07310 and HMPREF1417_RS04710

84. 3-oxoacyl-[acyl-carrier-protein] reductase (n-C12:0) (3OAR120), EC 1.1.1.100
   3-Oxododecanoyl-[acyl-carrier protein] + H+ + NADPH <=> (R)-3-Hydroxydodecanoyl-[acyl-carrier protein] + NADP+  (cytoplasm)
   Genes: HMPREF1417_RS06760 or HMPREF1417_RS04720 or WP_001953230.1

85. 3-hydroxyacyl-[acyl-carrier-protein] dehydratase (n-C12:0) (3HAD120), EC 4.2.1.59
   (R)-3-Hydroxydodecanoyl-[acyl-carrier protein] => H2O + trans-Dodec-2-enoyl-[acyl-carrier protein]  (cytoplasm)

86. enoyl-[acyl-carrier-protein] reductase (NADH) (n-C12:0) (EAR120x), EC 1.3.1.9
   H+ + NADH + trans-Dodec-2-enoyl-[acyl-carrier protein] => Dodecanoyl-ACP (n-C12:0ACP) + NAD+  (cytoplasm)
   Genes: HMPREF1417_RS09515

87. 3-oxoacyl-[acyl-carrier-protein] synthase (n-C14:0) (3OAS140), EC 2.3.1.41
   Dodecanoyl-ACP (n-C12:0ACP) + H+ + Malonyl-[acyl-carrier protein] => 3-Oxotetradecanoyl-[acyl-carrier protein] + acyl carrier protein + CO2  (cytoplasm)
   Genes: HMPREF1417_RS07310 and HMPREF1417_RS04710

88. 3-oxoacyl-[acyl-carrier-protein] reductase (n-C14:0) (3OAR140), EC 1.1.1.100
   3-Oxotetradecanoyl-[acyl-carrier protein] + H+ + NADPH <=> (R)-3-Hydroxytetradecanoyl-[acyl-carrier protein] + NADP+  (cytoplasm)
   Genes: HMPREF1417_RS06760 or HMPREF1417_RS04720 or WP_001953230.1

89. 3-hydroxyacyl-[acyl-carrier-protein] dehydratase (n-C14:0) (3HAD140), EC 4.2.1.59
   (R)-3-Hydroxytetradecanoyl-[acyl-carrier protein] => H2O + trans-Tetradec-2-enoyl-[acyl-carrier protein]  (cytoplasm)

90. enoyl-[acyl-carrier-protein] reductase (NADH) (n-C14:0) (EAR140x), EC 1.3.1.9
   H+ + NADH + trans-Tetradec-2-enoyl-[acyl-carrier protein] => Myristoyl-ACP (n-C14:0ACP) + NAD+  (cytoplasm)
   Genes: HMPREF1417_RS09515

91. 3-oxoacyl-[acyl-carrier-protein] synthase (n-C16:0) (3OAS160), EC 2.3.1.41
   H+ + Malonyl-[acyl-carrier protein] + Myristoyl-ACP (n-C14:0ACP) => 3-Oxohexadecanoyl-[acyl-carrier protein] + acyl carrier protein + CO2  (cytoplasm)
   Genes: HMPREF1417_RS04710 and HMPREF1417_RS07310

92. 3-oxoacyl-[acyl-carrier-protein] reductase (n-C16:0) (3OAR160), EC 1.1.1.100
   3-Oxohexadecanoyl-[acyl-carrier protein] + H+ + NADPH <=> R-3-hydroxypalmitoyl-[acyl-carrier protein] + NADP+  (cytoplasm)
   Genes: HMPREF1417_RS06760 or HMPREF1417_RS04720 or WP_001953230.1

93. 3-hydroxyacyl-[acyl-carrier-protein] dehydratase (n-C16:0) (3HAD160), EC 4.2.1.59
   R-3-hydroxypalmitoyl-[acyl-carrier protein] => H2O + trans-Hexadec-2-enoyl-[acyl-carrier protein]  (cytoplasm)

94. enoyl-[acyl-carrier-protein] reductase (NADH) (n-C16:0) (EAR160x), EC 1.3.1.9
   H+ + NADH + trans-Hexadec-2-enoyl-[acyl-carrier protein] => NAD+ + Palmitoyl-ACP (n-C16:0ACP)  (cytoplasm)
   Genes: HMPREF1417_RS09515

95. 3-oxoacyl-[acyl-carrier-protein] synthase (n-C18:0) (3OAS180), EC 2.3.1.41
   H+ + Malonyl-[acyl-carrier protein] + Palmitoyl-ACP (n-C16:0ACP) => 3-Oxooctadecanoyl-[acyl-carrier protein] + acyl carrier protein + CO2  (cytoplasm)
   Genes: HMPREF1417_RS04710 and HMPREF1417_RS07310

96. 3-oxoacyl-[acyl-carrier-protein] reductase (n-C18:0) (3OAR180), EC 1.1.1.100
   3-Oxooctadecanoyl-[acyl-carrier protein] + H+ + NADPH <=> (R)-3-Hydroxyoctadecanoyl-[acyl-carrier protein] + NADP+  (cytoplasm)
   Genes: HMPREF1417_RS06760 or HMPREF1417_RS04720

97. 3-hydroxyacyl-[acyl-carrier-protein] dehydratase (n-C18:0) (3HAD180), EC 4.2.1.59
   (R)-3-Hydroxyoctadecanoyl-[acyl-carrier protein] => H2O + trans-octadec-2-enoyl-[acyl-carrier protein]  (cytoplasm)

98. enoyl-[acyl-carrier-protein] reductase (NADH) (n-C18:0) (EAR180x), EC 1.3.1.9
   H+ + NADH + trans-octadec-2-enoyl-[acyl-carrier protein] => NAD+ + Octadecanoyl-ACP (n-C18:0ACP)  (cytoplasm)
   Genes: HMPREF1417_RS09515

99. Fatty Acid Synthase Polyunsaturated Fatty Acid Biosynthesis (r1314), EC 2.3.1.85
   3-Oxostearoyl-ACP + H+ + NADPH => 3-Hydroxystearoyl-ACP + NADP+  (cytoplasm)
   Genes: WP_001953230.1